iHeri (maureencarey/paradigm): Histidine metabolism
Organism: an organism or community that the file does not name
3 reactions.
The model file names no subsystems; reactions are grouped by the subsystem or pathway that their identifiers have in BiGG, VMH, KEGG or MetaCyc, so a group may be only a fragment of its pathway.

1. Histidase r (HISDr), EC 4.3.1.3
   L-Histidine → Ammonium + Urocanate  (cytoplasm)
   Rhea 21235, 21233; KEGG R01168; MetaNetX MNXR100639

2. Urocanase (URCN), EC 4.2.1.49
   H2O + Urocanate → 4-Imidazolone-5-propanoate  (cytoplasm)
   Rhea 13102, 13104; KEGG R02914; MetaNetX MNXR105150

3. Formimidoyltransferase cyclodeaminase (GluForTx), EC 2.1.2.5, 4.3.1.4
   N-Formimidoyl-L-glutamate + H+ + 5,6,7,8-Tetrahydrofolate → 5-Formiminotetrahydrofolate + L-Glutamate  (cytoplasm)
   Rhea 15100, 15098; KEGG R02287; MetaNetX MNXR100281